A KEGG organism pathway
Organism: Pseudomonas simiae PICF7 (Prokaryotes > Bacteria > other Gammaproteobacteria > Pseudomonas)
Derived from the reference map by orthology, which does not show that the pathway is active here.
Only part of this genome's gene assignments is listed here.

Genes
PFLUOLIPICF710325: NAD-dependent DNA ligase LigB [K01972; EC 6.5.1.2]
PFLUOLIPICF715695: NAD-dependent DNA ligase LigA [K01972; EC 6.5.1.2]
PFLUOLIPICF707845: DNA polymerase I [K02335; EC 2.7.7.7]
uvrD (PFLUOLIPICF708555): DNA-dependent helicase [K03657; EC 5.6.2.4]
PFLUOLIPICF711420: excinuclease ABC subunit A [K03701]
PFLUOLIPICF721020: excinuclease ABC subunit A [K03701]
PFLUOLIPICF717665: excinuclease ABC subunit B [K03702]
uvrC (PFLUOLIPICF726630): excinuclease ABC subunit C [K03703]
PFLUOLIPICF700565: transcription-repair coupling factor [K03723; EC 5.6.2.4]
PFLUOLIPICF723210: ATP-dependent DNA helicase [K10844; EC 5.6.2.3]

Name of this pathway: Nucleotide excision repair - Pseudomonas simiae PICF7
KEGG pathway pff03420
Class: Genetic Information Processing > Replication and repair

Nucleotide excision repair (NER) is a mechanism to recognize and repair bulky DNA damage caused by compounds, environmental carcinogens, and exposure to UV-light. In humans hereditary defects in the NER pathway are linked to at least three diseases: xeroderma pigmentosum (XP), Cockayne syndrome (CS), and trichothiodystrophy (TTD). The repair of damaged DNA involves at least 30 polypeptides within two different sub-pathways of NER known as transcription-coupled repair (TCR-NER) and global genome repair (GGR-NER). TCR refers to the expedited repair of lesions located in the actively transcribed strand of genes by RNA polymerase II (RNAP II). In GGR-NER the first step of damage recognition involves XPC-hHR23B complex together with XPE complex (in prokaryotes, uvrAB complex). The following steps of GGR-NER and TCR-NER are similar.
